AGORA2 Salmonella enterica subsp enterica serovar Mbandaka str 2009K 0807: Tryptophan metabolism
Organism: Salmonella enterica subsp enterica serovar Mbandaka str 2009K 0807
16 reactions and 25 genes.

reaction | equation | compartment | EC | gene rule | PMID
5HLTDL: 5-Hydroxy-L-Tryptophan Decarboxy-Lyase | 5-hydroxy-L-tryptophan + H+ -> CO2 + Serotonin | cytosol | 4.1.1.28 | SEEM1958_RS23280 or WP_001005548.1 | -
5HXKYNDCL: 5-Hydroxykynurenamine Decarboxy-Lyase | 5-hydroxykynurenine + H+ -> 5-Hydroxykynurenamine + CO2 | cytosol | 4.1.1.28 | SEEM1958_RS23280 or WP_001005548.1 | -
ACACT1r: Acetyl Coenzyme A C-Acetyltransferase | 2 Acetyl-CoA <-> Acetoacetyl-CoA + CoA | cytosol | 2.3.1.9 | (SEEM1958_RS23985 or SEEM1958_RS07740) or (SEEM1958_RS04715 or SEEM1958_RS23985 or SEEM1958_RS07740 or WP_000665983.1) | -
ANS: anthranilate synthase | chorismate + L-glutamine -> anthranilate + L-glutamate + H+ + Pyruvate | cytosol | 4.1.3.27 | 1235459.3.1438_2_5.peg or 1235459.3.1439_1.peg | -
ANPRT: anthranilate phosphoribosyltransferase | anthranilate + 5-Phospho-alpha-D-ribose 1-diphosphate -> Diphosphate + N-(5-Phospho-D-ribosyl)anthranilate | cytosol | 2.4.2.18 | 1235459.3.1438_2_5.peg | -
PRAI: phosphoribosylanthranilate isomerase | N-(5-Phospho-D-ribosyl)anthranilate <-> 1-(2-Carboxyphenylamino)-1-deoxy-D-ribulose 5-phosphate | cytosol | 5.3.1.24 | 1235459.3.1437_9_6.peg | -
IGPS: indole-3-glycerol-phosphate synthase | 1-(2-Carboxyphenylamino)-1-deoxy-D-ribulose 5-phosphate + H+ -> C-(3-Indolyl)-glycerol 3-phosphate + CO2 + H2O | cytosol | 4.1.1.48 | 1235459.3.1437_9_6.peg | -
TRPS1: tryptophan synthase (indoleglycerol phosphate) | C-(3-Indolyl)-glycerol 3-phosphate + L-serine -> Glyceraldehyde 3-phosphate + H2O + L-tryptophan | cytosol | 4.2.1.20 | 1235459.3.1435_10.peg or 1235459.3.1436_11.peg | -
TRPS3r: (1S,2R)-1-C-(indol-3-yl)glycerol 3-phosphate | C-(3-Indolyl)-glycerol 3-phosphate <-> Glyceraldehyde 3-phosphate + Indole | cytosol | 4.2.1.20 | (SEEM1958_RS11635 and SEEM1958_RS11640) or SEEM1958_RS18360 | -
TRPS2: tryptophan synthase (indole) | Indole + L-serine -> H2O + L-tryptophan | cytosol | 4.2.1.122, 4.2.1.20 | (SEEM1958_RS11640 and SEEM1958_RS11635) or SEEM1958_RS18360 | -
LTDCL: L-Tryptophan Decarboxy-Lyase | H+ + L-tryptophan -> CO2 + Tryptamine | cytosol | 4.1.1.28 | SEEM1958_RS23280 or WP_001005548.1 | -
ANS2: anthranilate synthase 2 | chorismate + Ammonium -> anthranilate + H2O + H+ + Pyruvate | cytosol | 4.1.3.27 | (SEEM1958_RS11655 and SEEM1958_RS11650) or (WP_000052224.1 or SEEM1958_RS18380) | -
FEDHPNTOR: 5-(2-Formylethyl)-4,6-dihydroxypicolinate: NADP+ Oxidoreductase | 5-(beta-Formylethyl)-4,6-dihydroxypicolinate + H2O + NADP+ <-> 5-(beta-Carboxyethyl)-4,6-dihydroxypicolinate + 2 H+ + NADPH | cytosol | - | WP_001289141.1 or WP_000799940.1 or SEEM1958_RS01620 | -
FEDHPOR: 5-(2-Formylethyl)-4,6-dihydroxypicolinate: NAD+ Oxidoreductase | 5-(beta-Formylethyl)-4,6-dihydroxypicolinate + H2O + NAD+ <-> 5-(beta-Carboxyethyl)-4,6-dihydroxypicolinate + 2 H+ + NADH | cytosol | - | SEEM1958_RS01620 or WP_000799940.1 or WP_001289141.1 | -
HMR_4227: Catalase | 2 3-hydroxyanthranilate + 4 O2 -> Cinnavalininate + 2 Hydrogen peroxide + 4 H+ + 2 superoxide | cytosol | 1.11.1.6 | SEEM1958_RS23310 or WP_000488349.1 or SEEM1958_RS13965 | -
PCLAD: Picolinic Acid Decarboxylase | cis,cis-2-amino-3-(3-oxoprop-1-enyl)but-2-enedioate + H+ -> 2-aminomuconate 6-semialdehyde(1-) + CO2 | cytosol | 4.1.1.45 | WP_023219557.1 | -

Genes: SEEM1958_RS23280, WP_001005548.1, SEEM1958_RS23985, SEEM1958_RS07740, SEEM1958_RS04715, WP_000665983.1, 1235459.3.1438_2_5.peg, 1235459.3.1439_1.peg, SEEM1958_RS11655, SEEM1958_RS11650, WP_000052224.1, SEEM1958_RS18380, WP_001289141.1, WP_000799940.1, SEEM1958_RS01620, SEEM1958_RS23310, WP_000488349.1, SEEM1958_RS13965, 1235459.3.1437_9_6.peg, WP_023219557.1, 1235459.3.1435_10.peg, 1235459.3.1436_11.peg, SEEM1958_RS11640, SEEM1958_RS11635, SEEM1958_RS18360